Arginine and proline metabolism in Bacillus subtilis subsp. subtilis str. 168
Subsystem of hl2_transposed_filled_constrained (YahyaFarooqi/AntiGEM), a genome-scale metabolic model of Bacillus subtilis subsp. subtilis str. 168. It holds 10 reactions and 15 genes.
The model file names no subsystems; reactions are grouped by the subsystem or pathway that their identifiers have in BiGG, VMH, KEGG or MetaCyc, so a group may be only a fragment of its pathway.

reaction | equation | compartment | EC | gene rule | PMID
ACGK: Acetylglutamate kinase | N-Acetyl-L-glutamate + ATP → N-Acetyl-L-glutamyl 5-phosphate + ADP | cytosol | 2.7.2.8 | argB | -
AGPR: N-acetyl-g-glutamyl-phosphate reductase | N-Acetyl-L-glutamate 5-semialdehyde + NADP+ + Phosphate ⇌ N-Acetyl-L-glutamyl 5-phosphate + H+ + NADPH | cytosol | 1.2.1.38 | argC | -
ACOTA: Acetylornithine transaminase | N2-Acetyl-L-ornithine + 2-Oxoglutarate ⇌ N-Acetyl-L-glutamate 5-semialdehyde + L-Glutamate | cytosol | 2.6.1.11 | argD | -
GLU5K: Glutamate 5-kinase | ATP + L-Glutamate → ADP + L-Glutamate 5-phosphate | cytosol | 2.7.2.11 | proB or proJ | -
G5SD: Glutamate-5-semialdehyde dehydrogenase | L-Glutamate 5-phosphate + H+ + NADPH → L-Glutamate 5-semialdehyde + NADP+ + Phosphate | cytosol | 1.2.1.41 | proA | -
G5SADs: L-glutamate 5-semialdehyde dehydratase (spontaneous) | L-Glutamate 5-semialdehyde ⇌ 1-Pyrroline-5-carboxylate + H2O + H+ | cytosol | - | - | -
P5CR: Pyrroline-5-carboxylate reductase | 1-Pyrroline-5-carboxylate + 2 H+ + NADPH → NADP+ + L-Proline | cytosol | 1.5.1.2 | proCC or proH or proI | -
ARGSS: Argininosuccinate synthase | L-Aspartate + ATP + L-Citrulline ⇌ AMP + N(omega)-(L-Arginino)succinate + H+ + Diphosphate | cytosol | 6.3.4.5 | argG | -
ARGSL: Argininosuccinate lyase | N(omega)-(L-Arginino)succinate ⇌ L-Arginine + Fumarate | cytosol | 4.3.2.1 | argH | -
CBPS: Carbamoyl-phosphate synthase (glutamine-hydrolysing) | 2 ATP + L-Glutamine + H2O + Bicarbonate → 2 ADP + Carbamoyl phosphate + L-Glutamate + 2 H+ + Phosphate | cytosol | 6.3.5.5 | (carA and carB) or (pyrAA and pyrAB) | -

Genes: argB, argD, argH, argG, argC, carA, carB, pyrAA, pyrAB, proA, proB, proJ, proCC, proH, proI